lane122s000519_bin.3.s (franciscozorrilla/soil_auxo): Phosphate and sulfur
Organism: an organism or community that the file does not name
7 reactions and 1 gene.
The model file names no subsystems; reactions are grouped by the subsystem or pathway that their identifiers have in BiGG, VMH, KEGG or MetaCyc, so a group may be only a fragment of its pathway.

1. FMN dependent monooxygenase  ethanesulfonate
   Ethanesulfonate + Flavin mononucleotide reduced C17H21N4O9P + O2 -> Acetaldehyde + FMN C17H19N4O9P + H2O + H+ + Sulfite  (cytosol)
   Genes: NODE_3_length_535784_cov_66_947266_285

2. FMN dependent monooxygenase  butanesulfonate
   Butanesulfonate + Flavin mononucleotide reduced C17H21N4O9P + O2 -> Butanal + FMN C17H19N4O9P + H2O + H+ + Sulfite  (cytosol)
   Genes: NODE_3_length_535784_cov_66_947266_285

3. FMN dependent monooxygenase  hexanesulfonate
   Flavin mononucleotide reduced C17H21N4O9P + Hexanesulfonate + O2 -> FMN C17H19N4O9P + H2O + H+ + Hexanal + Sulfite  (cytosol)
   Genes: NODE_3_length_535784_cov_66_947266_285

4. FMN dependent monooxygenase  taurine
   Flavin mononucleotide reduced C17H21N4O9P + O2 + Taurine -> Aminoacetaldehyde C2H5NO + FMN C17H19N4O9P + H2O + H+ + Sulfite  (cytosol)
   Genes: NODE_3_length_535784_cov_66_947266_285

5. FMN dependent monooxygenase  sulfoacetate
   Flavin mononucleotide reduced C17H21N4O9P + O2 + Sulfoacetate -> FMN C17H19N4O9P + Glyoxylate + H2O + H+ + Sulfite  (cytosol)
   Genes: NODE_3_length_535784_cov_66_947266_285

6. FMN dependent monooxygenase  isethionate
   Flavin mononucleotide reduced C17H21N4O9P + Isethionate + O2 -> FMN C17H19N4O9P + Glycolaldehyde + H2O + H+ + Sulfite  (cytosol)
   Genes: NODE_3_length_535784_cov_66_947266_285

7. FmnRD dependent monooxygenase  methanesulfonate
   Flavin mononucleotide reduced C17H21N4O9P + Methanesulfonate + O2 -> Formaldehyde + FMN C17H19N4O9P + H2O + H+ + Sulfite  (cytosol)
   Genes: NODE_3_length_535784_cov_66_947266_285